xanthine and xanthosine salvage in an organism or community that the file does not name
Subsystem of filtered-Reactions.tbl (DriesClose/Validation-PaRMMoSaHN), a genome-scale metabolic model of an organism or community that the file does not name. It holds 13 reactions and 5 genes.

reaction | equation | compartment | EC | gene rule | PMID
Adenosine:phosphate alpha-D-ribosyltransferase | Phosphate + Adenosine ⇌ Adenine + Ribose 1-phosphate | cytosol | 2.4.2.1 | EGBHEG_10585 or EGBHEG_10700 or EGBHEG_16100 | -
Deoxyadenosine:orthophosphate ribosyltransferase | Phosphate + Deoxyadenosine ⇌ Adenine + deoxyribose-1-phosphate | cytosol | 2.4.2.1 | EGBHEG_10585 or EGBHEG_10700 or EGBHEG_16100 | -
Deoxyguanosine:orthophosphate ribosyltransferase | Phosphate + Deoxyguanosine ⇌ Guanine + deoxyribose-1-phosphate | cytosol | 2.4.2.1 | EGBHEG_10585 or EGBHEG_10700 or EGBHEG_16100 | -
GMP:diphosphate 5-phospho-alpha-D-ribosyltransferase | PRPP + Guanine → PPi + H+ + GMP | cytosol | 2.4.2.22 | EGBHEG_03315 or EGBHEG_21595 | -
guanosine:phosphate alpha-D-ribosyltransferase | Phosphate + Guanosine ⇌ Ribose 1-phosphate + Guanine | cytosol | 2.4.2.1 | EGBHEG_10585 or EGBHEG_10700 or EGBHEG_16100 | -
inosine:phosphate alpha-D-ribosyltransferase | Phosphate + Inosine ⇌ Ribose 1-phosphate + HYXN | cytosol | 2.4.2.1 | EGBHEG_10585 or EGBHEG_10700 or EGBHEG_16100 | -
Deoxyinosine:orthophosphate ribosyltransferase | Phosphate + Deoxyinosine ⇌ HYXN + deoxyribose-1-phosphate | cytosol | 2.4.2.1 | EGBHEG_10585 or EGBHEG_10700 or EGBHEG_16100 | -
deoxyuridine:orthophosphate 2-deoxy-D-ribosyltransferase | Phosphate + Deoxyuridine ⇌ Uracil + deoxyribose-1-phosphate | cytosol | 2.4.2.1 | EGBHEG_10585 or EGBHEG_10700 or EGBHEG_16100 | -
purine-nucleoside:phosphate ribosyltransferase | Phosphate + Nebularine ⇌ Ribose 1-phosphate + Purine | cytosol | 2.4.2.1 | EGBHEG_10585 or EGBHEG_10700 or EGBHEG_16100 | -
N-Ribosylnicotinamide:orthophosphate ribosyltransferase | Phosphate + N-Ribosylnicotinamide → H+ + Ribose 1-phosphate + Nicotinamide | cytosol | 2.4.2.1 | EGBHEG_10585 or EGBHEG_10700 or EGBHEG_16100 | -
Nicotinate D-ribonucleoside:orthophosphate ribosyltransferase | Phosphate + Nicotinate D-ribonucleoside → H+ + Ribose 1-phosphate + Niacin | cytosol | 2.4.2.1 | EGBHEG_10585 or EGBHEG_10700 or EGBHEG_16100 | -
Xanthosine:orthophosphate ribosyltransferase | Phosphate + Xanthosine → Ribose 1-phosphate + XAN | cytosol | 2.4.2.1 | EGBHEG_10585 or EGBHEG_10700 or EGBHEG_16100 | -
XMP:pyrophosphate phosphoribosyltransferase | PRPP + XAN → PPi + H+ + XMP | cytosol | 2.4.2.22 | EGBHEG_03315 | -